One subsystem of AGORA2 Escherichia coli MP021017 3, a genome-scale metabolic model of Escherichia coli MP021017 3, version 2.01: 13 reactions and 23 genes.

1. D-Glutamate hydro-lyase (cyclizing)
   D-Glutamate <=> 5-Oxo-D-proline + H2O  (cytosol)
   Genes: ECMP0210173_RS15735

2. glutamate racemase, EC 5.1.1.3
   D-Glutamate <=> L-glutamate  (cytosol)
   Genes: 1116059.3.4688.peg

3. 4-aminobutyrate transaminase, EC 2.6.1.19
   4-Aminobutanoate + 2-Oxoglutarate <=> L-glutamate + Succinic semialdehyde  (cytosol)
   Genes: ECMP0210173_RS07975 or ECMP0210173_RS16125

4. L-Alanine Transaminase, EC 2.6.1.2
   2-Oxoglutarate + L-alanine <=> L-glutamate + Pyruvate  (cytosol)
   Genes: 1116059.3.2717.peg

5. ATP:L-glutamate 1-phosphotransferase
   ATP + L-glutamate + H+ <=> ADP + L-Glutamyl 1-phosphate  (cytosol)
   Genes: ECMP0210173_RS17710 or WP_000111269.1

6. Glutamine Synthetase, EC 6.3.1.2
   ATP + L-glutamate + Ammonium => ADP + L-glutamine + H+ + phosphate  (cytosol)
   Genes: 1116059.3.4576_18.peg

7. glutaminase, EC 1.4.1.13, 1.4.7.1, 3.5.1.2, 3.5.1.38, 4.3.3.6, 6.3.4.2, 6.3.5.2, 6.3.5.4, 6.3.5.5
   L-glutamine + H2O => L-glutamate + Ammonium  (cytosol)
   Genes: 1116059.3.1826.peg or 1116059.3.680.peg

8. Glutamate Decarboxylase, EC 4.1.1.15
   L-glutamate + H+ => 4-Aminobutanoate + CO2  (cytosol)
   Genes: (WP_001409500.1 or ECMP0210173_RS09015) or WP_032286173.1

9. glutamate dehydrogenase (NADP), EC 1.4.1.4
   L-glutamate + H2O + NADP+ <=> 2-Oxoglutarate + H+ + NADPH + Ammonium  (cytosol)
   Genes: 1116059.3.2131_8.peg

10. L-Glutamate:NADP+ oxidoreductase (transaminating), EC 1.4.1.13
   2 L-glutamate + NADP+ <=> 2-Oxoglutarate + L-glutamine + H+ + NADPH  (cytosol)
   Genes: ECMP0210173_RS19330 and (ECMP0210173_RS15795 or ECMP0210173_RS19335)

11. glutamate synthase (NADH2), EC 1.4.1.13
   2-Oxoglutarate + L-glutamine + H+ + NADH => 2 L-glutamate + NAD+  (cytosol)
   Genes: 1116059.3.2888_2.peg or 1116059.3.3111_2.peg or 1116059.3.3460_2.peg or 1116059.3.3837_1.peg or 1116059.3.3838_2.peg

12. 1-pyrroline-5-carboxylate dehydrogenase, EC 1.5.1.12
   1-Pyrroline-5-carboxylate + 2 H2O + NAD+ => L-glutamate + H+ + NADH  (cytosol)
   Genes: ECMP0210173_RS06375

13. 1-pyrroline-5-carboxylate dehydrogenase, EC 1.5.1.12
   L-Glutamate 5-semialdehyde + H2O + NAD+ => L-glutamate + 2 H+ + NADH  (cytosol)
   Genes: ECMP0210173_RS06375

Subsystem: Glutamate metabolism